One subsystem of AGORA2 Escherichia coli 96 154, a genome-scale metabolic model of Escherichia coli 96 154, version 2.01: 34 reactions and 39 genes.

- 3-hydroxycinnamic acid + H+ + NADH + O2 => 2,3-dihydroxicinnamic acid + H2O + NAD+ in the cytosol. 3-hydroxycinnamate hydroxylase (EC 1.14.13.-), encoded by EC96154_RS05920. MetaNetX MNXR156.
- 2,3-dihydroxicinnamic acid + O2 => H+ + 2-hydroxy-6-ketononatrienedioate in the cytosol. 2,3-dihydroxycinnamate 1,2-dioxygenase (EC 1.13.11.16), encoded by EC96154_RS05915. MetaNetX MNXR1547.
- H2O + 2-hydroxy-6-ketononatrienedioate => Fumarate + H+ + 2-Oxopent-4-enoate in the cytosol. 2-hydroxy-6-ketononotrienedioate hydrolase (EC 3.7.1.14), encoded by EC96154_RS05910. MetaNetX MNXR79300.
- H2O + 2-Oxopent-4-enoate => 4-Hydroxy-2-oxopentanoate in the cytosol. 2-oxopent-4-enoate hydratase (EC 4.2.1.80), encoded by WP_000160725.1 or EC96154_RS05905. MetaNetX MNXR69594.
- 4-Hydroxy-2-oxopentanoate => Acetaldehyde + Pyruvate in the cytosol. 4-hydroxy-2-oxopentanoate aldolase (EC 4.1.3.39), encoded by (WP_001013499.1 or EC96154_RS05895) or (EC96154_RS05895 or WP_001013499.1). MetaNetX MNXR2997.
- 3-(3-hydroxy-phenyl)propionate + H+ + NADH + O2 => 3-(2,3-Dihydroxyphenyl)propanoate + H2O + NAD+ in the cytosol. 3-(3-hydroxy-phenyl)propionate hydroxylase (EC 1.14.13.-), encoded by EC96154_RS05920. MetaNetX MNXR162.
- 3-(2,3-Dihydroxyphenyl)propanoate + O2 => H+ + 2-Hydroxy-6-oxonona-2,4-diene-1,9-dioate in the cytosol. 2,3-dihydroxypheylpropionate 1,2-dioxygenase (EC 1.13.11.16), encoded by EC96154_RS05915. MetaNetX MNXR75896.
- H2O + 2-Hydroxy-6-oxonona-2,4-diene-1,9-dioate => H+ + 2-Oxopent-4-enoate + Succinate in the cytosol. 2-hydroxy-6-ketonona-2,4-dienedioic acid hydrolase (EC 3.7.1.-), encoded by EC96154_RS05910. MetaNetX MNXR71753.
- trans-Cinnamate + H+ + NADH + O2 => cis-3-(3-carboxyethenyl)-3,5-cyclohexadiene-1,2-diol + NAD+ in the cytosol. Cinnamate dioxygenase (EC 1.14.12.19, 1.14.12.-), encoded by EC96154_RS16985 or EC96154_RS16980. MetaNetX MNXR1169.
- cis-3-(3-carboxyethenyl)-3,5-cyclohexadiene-1,2-diol + NAD+ => 2,3-dihydroxicinnamic acid + H+ + NADH in the cytosol. 2,3-dihydroxycinnamate dehydrogenase (EC 1.3.1.87), encoded by EC96154_RS16970. MetaNetX MNXR1546.
- D-Erythrose 4-phosphate + H2O + Phosphoenolpyruvate => 2-Dehydro-3-deoxy-D-arabino-heptonate 7-phosphate + phosphate in the cytosol. 3-deoxy-D-arabino-heptulosonate 7-phosphate synthetase (EC 4.1.2.15), encoded by (EC96154_RS20915 or EC96154_RS16685 or EC96154_RS03845) and unknown genes. MetaNetX MNXR1486.
- 2-Dehydro-3-deoxy-D-arabino-heptonate 7-phosphate => 3-Dehydroquinate + phosphate in the cytosol. 3-dehydroquinate synthase (EC 4.2.3.4), encoded by EC96154_RS12915 or WP_000439846.1. MetaNetX MNXR1594.
- 3-Dehydroquinate => 3-Dehydroshikimate + H2O in the cytosol. 3-dehydroquinate dehydratase, irreversible (EC 4.2.1.10), encoded by EC96154_RS20980. MetaNetX MNXR55233.
- 3-Dehydroshikimate + H+ + NADPH <=> NADP+ + Shikimate in the cytosol. shikimate dehydrogenase (EC 1.1.1.25), encoded by EC96154_RS13370 or EC96154_RS20985 or WP_000451211.1 or WP_000383460.1. MetaNetX MNXR55917.
- NAD+ + Shikimate <=> 3-Dehydroshikimate + H+ + NADH in the cytosol. shikimate:NAD+ 3-oxidoreductase, encoded by WP_000383460.1.
- ATP + Shikimate => ADP + H+ + Shikimate 5-phosphate in the cytosol. shikimate kinase (EC 2.7.1.71), encoded by 869683.4.2073_1.peg. MetaNetX MNXR4842.
- Phosphoenolpyruvate + Shikimate 5-phosphate <=> 5-O-(1-Carboxyvinyl)-3-phosphoshikimate + phosphate in the cytosol. 3-phosphoshikimate 1-carboxyvinyltransferase (EC 2.5.1.19), encoded by 869683.4.4156_6.peg. MetaNetX MNXR4464.
- 5-O-(1-Carboxyvinyl)-3-phosphoshikimate => chorismate + phosphate in the cytosol. chorismate synthase (EC 4.2.3.5), encoded by 869683.4.1023_9.peg. MetaNetX MNXR1160.
- chorismate => Prephenate in the cytosol. chorismate mutase (EC 5.4.99.5), encoded by 869683.4.1283_10_13.peg or 869683.4.1284_10_23.peg. MetaNetX MNXR1159.
- L-Arogenate + 2-Oxoglutarate <=> L-glutamate + Prephenate in the cytosol. L-arogenate aminotransferase, encoded by WP_001297164.1 or EC96154_RS14370.
- 2-Oxoglutarate + L-phenylalanine <=> L-glutamate + keto-phenylpyruvate in the cytosol. Phenylalanine Transaminase (EC 2.6.1.1, 2.6.1.42, 2.6.1.5, 2.6.1.57, 2.6.1.58, 2.6.1.9), encoded by 869683.4.158_21.peg or 869683.4.2837_16.peg or 869683.4.3112_21.peg or 869683.4.4176_21.peg or 869683.4.715_20.peg. Rhea 25155; KEGG R00694; MetaNetX MNXR102631.
- O2 + keto-phenylpyruvate => 2-Hydroxyphenylacetate + CO2 in the cytosol. Phenylpyruvate:Oxygen Oxidoreductase (Hydroxylating, Decarboxylating) (EC 1.13.11.27), encoded by EC96154_RS08410 or EC96154_RS08410. Rhea 31110; KEGG R01372; MetaNetX MNXR103126.
- L-Arogenate + Oxaloacetate <=> L-aspartate + Prephenate in the cytosol. L-arogenate:2-oxoglutarate aminotransferase (EC 2.6.1.57), encoded by 869683.4.158_21.peg or 869683.4.2837_16.peg or 869683.4.3112_21.peg or 869683.4.4176_21.peg or 869683.4.715_20.peg. MetaNetX MNXR8691.
- H+ + Prephenate => CO2 + H2O + keto-phenylpyruvate in the cytosol. prephenate dehydratase (EC 4.2.1.51), encoded by 869683.4.1283_10_13.peg. MetaNetX MNXR4404.
- NADP+ + Quinate <=> 3-Dehydroquinate + H+ + NADPH in the cytosol. L-quinate:NADP+ 3-oxidoreductase, encoded by WP_000383460.1.
- NAD+ + Quinate <=> 3-Dehydroquinate + H+ + NADH in the cytosol. Quinate:NAD+ 5-oxidoreductase, encoded by WP_000383460.1.
- H+ + Melilotate + NADH + O2 => 3-(2,3-Dihydroxyphenyl)propanoate + H2O + NAD+ in the cytosol. Melilotate 3-monooxygenase (EC 1.14.13.4), encoded by EC96154_RS05920. MetaNetX MNXR7422.
- H+ + L-phenylalanine => CO2 + 2-phenylethanamine in the cytosol. L-Phenylalanine Carboxy-Lyase (EC 4.1.1.28, 4.1.1.53), encoded by WP_001005579.1 or EC96154_RS10000. Rhea 19720; KEGG R00699; MetaNetX MNXR102650.
- H+ + NADH + O2 + Phenylpropanoate => cis-3-(3-carboxyethyl)-3,5-cyclohexadiene-1,2-diol + NAD+ in the cytosol. Phenylpropanoate Dioxygenase (EC 1.14.12.19), encoded by EC96154_RS16985 or EC96154_RS16980 or (EC96154_RS16965 and EC96154_RS16975). MetaNetX MNXR4410.
- cis-3-(3-carboxyethyl)-3,5-cyclohexadiene-1,2-diol + NAD+ => 3-(2,3-Dihydroxyphenyl)propanoate + H+ + NADH in the cytosol. 2,3-dihydroxyphenylpropionate dehydrogenase (EC 1.3.1.87), encoded by EC96154_RS16970. MetaNetX MNXR1582.
- H2O + NAD+ + phenylacetaldehyde => 2 H+ + NADH + phenylacetate in the cytosol. Phenylacetaldehyde:NAD+ Oxidoreductase Phenylalanine Metabolism Styrene Degradation (EC 1.2.1.5), encoded by EC96154_RS22295. MetaNetX MNXR652.
- ATP + CoA + phenylacetate => AMP + phenylacetyl-CoA(4-) + Diphosphate in the cytosol. Phenylacetate Coenzyme A Ligase (EC 6.2.1.30), encoded by EC96154_RS22230. Rhea 20959; KEGG R02539; MetaNetX MNXR102315.
- H2O + O2 + phenylacetyl-CoA(4-) => cis-dihydrodiol derivative of phenylacetyl-CoA in the cytosol. predicted multicomponent oxygenase/reductase subunit for phenylacetic acid degradation (EC 1.14.13.149), no gene assigned.
- CoA + cis-dihydrodiol derivative of phenylacetyl-CoA + H2O => Acetyl-CoA + 3-hydroxyadipyl-CoA in the cytosol. Beta-ketoadipyl-CoA thiolase (EC 2.3.1.16), no gene assigned.

Genes: EC96154_RS05920, 869683.4.1283_10_13.peg, 869683.4.1284_10_23.peg, 869683.4.1023_9.peg, EC96154_RS16985, EC96154_RS16980, EC96154_RS20915, EC96154_RS16685, EC96154_RS03845, EC96154_RS16970, EC96154_RS05915, EC96154_RS12915, WP_000439846.1, EC96154_RS20980, EC96154_RS05910, WP_001013499.1, EC96154_RS05895, WP_001297164.1, EC96154_RS14370, 869683.4.158_21.peg, 869683.4.2837_16.peg, 869683.4.3112_21.peg, 869683.4.4176_21.peg, 869683.4.715_20.peg, WP_000160725.1, EC96154_RS05905, EC96154_RS22230, WP_001005579.1, EC96154_RS10000, EC96154_RS08410, EC96154_RS16965, EC96154_RS16975, 869683.4.4156_6.peg, WP_000383460.1, EC96154_RS13370, EC96154_RS20985, WP_000451211.1, 869683.4.2073_1.peg, EC96154_RS22295

Subsystem: Phenylalanine metabolism